# Histidine metabolism - Lacinutrix sp. 5H-3-7-4
KEGG pathway lan00340
Organism: Lacinutrix sp. 5H-3-7-4 (Prokaryotes > Bacteria > Bacteroidota > Lacinutrix)
Projected from a reference pathway through KEGG orthologs, so not all of it need apply to this organism.
Only part of this genome's gene assignments is listed here.
Class: Metabolism > Amino acid metabolism

Histidine biosynthesis, PRPP => histidine (module M00026, complete in this genome)
Step 1: 5-Phospho-alpha-D-ribose 1-diphosphate <=> 1-(5-Phospho-D-ribosyl)-ATP. 1-(5-Phospho-D-ribosyl)-ATP + Diphosphate <=> ATP + 5-Phospho-alpha-D-ribose 1-diphosphate (R01071, EC 2.4.2.17). Catalysed by ATP phosphoribosyltransferase: Lacal_2429.
Step 2: 1-(5-Phospho-D-ribosyl)-ATP => Phosphoribosyl-AMP. 1-(5-Phospho-D-ribosyl)-ATP + H2O <=> Phosphoribosyl-AMP + Diphosphate (R04035, EC 3.6.1.31). Catalysed by phosphoribosyl-AMP cyclohydrolase / phosphoribosyl-ATP pyrophosphohydrolase: Lacal_2438.
Step 3: Phosphoribosyl-AMP => 5-(5-Phospho-D-ribosylaminoformimino)-1-(5-phosphoribosyl)-imidazole-4-carboxamide. Phosphoribosyl-AMP + H2O <=> 5-(5-Phospho-D-ribosylaminoformimino)-1-(5-phosphoribosyl)-imidazole-4-carboxamide (R04037, EC 3.5.4.19). Catalysed by phosphoribosyl-AMP cyclohydrolase / phosphoribosyl-ATP pyrophosphohydrolase: Lacal_2438.
Step 4: 5-(5-Phospho-D-ribosylaminoformimino)-1-(5-phosphoribosyl)-imidazole-4-carboxamide <=> N-(5'-Phospho-D-1'-ribulosylformimino)-5-amino-1-(5''-phospho-D-ribosyl)-4-imidazolecarboxamide (R04640, EC 5.3.1.16). Catalysed by phosphoribosylformimino-5-aminoimidazole carboxamide ribotide isomerase: Lacal_2436.
Step 5: N-(5'-Phospho-D-1'-ribulosylformimino)-5-amino-1-(5''-phospho-D-ribosyl)-4-imidazolecarboxamide => D-erythro-1-(Imidazol-4-yl)glycerol 3-phosphate. N-(5'-Phospho-D-1'-ribulosylformimino)-5-amino-1-(5''-phospho-D-ribosyl)-4-imidazolecarboxamide + L-Glutamine <=> D-erythro-1-(Imidazol-4-yl)glycerol 3-phosphate + 1-(5'-Phosphoribosyl)-5-amino-4-imidazolecarboxamide + L-Glutamate (R04558, EC 4.3.2.10). Catalysed by imidazole glycerol-phosphate synthase subunit HisF: Lacal_2437; imidazole glycerol-phosphate synthase subunit HisH: Lacal_2434.
Step 6: D-erythro-1-(Imidazol-4-yl)glycerol 3-phosphate => 3-(Imidazol-4-yl)-2-oxopropyl phosphate. D-erythro-1-(Imidazol-4-yl)glycerol 3-phosphate <=> 3-(Imidazol-4-yl)-2-oxopropyl phosphate + H2O (R03457, EC 4.2.1.19). Catalysed by imidazoleglycerol-phosphate dehydratase / histidinol-phosphatase: Lacal_2433.
Step 7: 3-(Imidazol-4-yl)-2-oxopropyl phosphate <=> L-Histidinol phosphate. L-Histidinol phosphate + 2-Oxoglutarate <=> 3-(Imidazol-4-yl)-2-oxopropyl phosphate + L-Glutamate (R03243, EC 2.6.1.9). Catalysed by histidinol-phosphate aminotransferase: Lacal_2431.
Step 8: L-Histidinol phosphate => L-Histidinol. L-Histidinol phosphate + H2O <=> L-Histidinol + Orthophosphate (R03013, EC 3.1.3.15). Catalysed by imidazoleglycerol-phosphate dehydratase / histidinol-phosphatase: Lacal_2433.
Step 9: L-Histidinol => L-Histidinal. L-Histidinol + NAD+ <=> L-Histidinal + NADH + H+ (R03012, EC 1.1.1.23). Catalysed by histidinol dehydrogenase: Lacal_2430.
Step 10: L-Histidinal => L-Histidine. L-Histidinal + H2O + NAD+ <=> L-Histidine + NADH + H+ (R01163, EC 1.1.1.23). Catalysed by histidinol dehydrogenase: Lacal_2430.

Histidine degradation, histidine => N-formiminoglutamate => glutamate (module M00045, complete in this genome)
Step 1: L-Histidine => Urocanate. L-Histidine <=> Urocanate + Ammonia (R01168, EC 4.3.1.3). Catalysed by histidine ammonia-lyase: Lacal_2067, Lacal_2610.
Step 2: Urocanate => 4-Imidazolone-5-propanoate. 4-Imidazolone-5-propanoate <=> Urocanate + H2O (R02914, EC 4.2.1.49). Catalysed by urocanate hydratase: Lacal_1642.
Step 3: 4-Imidazolone-5-propanoate => N-Formimino-L-glutamate. 4-Imidazolone-5-propanoate + H2O <=> N-Formimino-L-glutamate (R02288, EC 3.5.2.7). Catalysed by imidazolonepropionase: Lacal_2345.
Step 4: N-Formimino-L-glutamate => N-Formyl-L-glutamate. Reaction R02286.
Step 5: N-Formyl-L-glutamate => L-Glutamate. Reaction R00525.
* Alternative to steps 4-5: N-Formimino-L-glutamate => L-Glutamate. N-Formimino-L-glutamate + H2O <=> L-Glutamate + Formamide (R02285, EC 3.5.3.8). Catalysed by formiminoglutamase: Lacal_1539, Lacal_2343.

Further reactions
* L-Histidine => Hercynine. L-Histidine + 3 S-Adenosyl-L-methionine + H+ <=> Hercynine + 3 S-Adenosyl-L-homocysteine (R01169, EC 2.1.1.44). Catalysed by L-histidine Nalpha-methyltransferase: Lacal_2554.
* Imidazole-4-acetaldehyde => Imidazole-4-acetate. Imidazole-4-acetaldehyde + NAD+ + H2O <=> Imidazole-4-acetate + NADH + H+ (R04065, EC 1.2.1.3). Catalysed by aldehyde dehydrogenase (NAD+): Lacal_2297.
* N-Methylhistamine => Methylimidazole acetaldehyde. N-Methylhistamine + H2O + Oxygen <=> Methylimidazole acetaldehyde + Ammonia + Hydrogen peroxide (R04674, EC 1.4.3.4). Catalysed by monoamine oxidase: Lacal_2708.

Modules complete in this genome
* Histidine biosynthesis, PRPP => histidine (M00026)
* Histidine degradation, histidine => N-formiminoglutamate => glutamate (M00045)
